AGORA2 Bacillus wiedmannii BAG2X1 2: CoA synthesis
Organism: Bacillus wiedmannii BAG2X1 2
11 reactions and 14 genes.

- apoprotein + Coenzyme A → acyl carrier protein + proton + adenosine 3,5-bismonophosphate(4-) in the cytosol. acyl-carrier protein synthase (EC 2.7.8.7), encoded by Bacillus_wiedmannii_BAG2X1_2__.RAST.CDS.5622.
- 3-methyl-2-oxobutanoate + Water + 5,10-Methylenetetrahydrofolate → 2-Dehydropantoate + 5,6,7,8-Tetrahydrofolate in the cytosol. 3-methyl-2-oxobutanoate hydroxymethyltransferase (EC 2.1.2.11), encoded by 1053180.3.4314.peg.
- 2-Dehydropantoate + proton + Nicotinamide adenine dinucleotide phosphate - reduced → Nicotinamide adenine dinucleotide phosphate + (R)-Pantoate in the cytosol. 2-dehydropantoate 2-reductase (EC 1.1.1.169), encoded by 1053180.3.1659.peg or 1053180.3.3981.peg.
- beta-alanine + ATP + (R)-Pantoate → AMP + proton + (R)-Pantothenate + Diphosphate in the cytosol. pantothenate synthase (EC 6.3.2.1), encoded by 1053180.3.4313.peg.
- ATP + (R)-Pantothenate → D-4-Phosphopantothenate + ADP + proton in the cytosol. Pantothenate Kinase (EC 2.7.1.33), encoded by 1053180.3.12_9.peg or 1053180.3.2849_8.peg.
- D-4-Phosphopantothenate + ATP + L-cysteine → N-((R)-4-Phosphopantothenoyl)-L-cysteine + AMP + proton + Diphosphate in the cytosol. Phosphopantothenate-Cysteine Ligase (EC 6.3.2.-, 6.3.2.5), encoded by Bacillus_wiedmannii_BAG2X1_2__.RAST.CDS.2856 or Bacillus_wiedmannii_BAG2X1_2__.RAST.CDS.1734.
- N-((R)-4-Phosphopantothenoyl)-L-cysteine + proton → Carbon dioxide + Pantetheine 4-phosphate in the cytosol. Phosphopantothenoylcysteine Decarboxylase (EC 4.1.1.36), encoded by 1053180.3.1713.peg.
- ATP + proton + Pantetheine 4-phosphate → Dephospho-CoA + Diphosphate in the cytosol. Phosphopantetheine Adenylyltransferase (Ec 2.7.7.3), encoded by 1053180.3.1650_15.peg or 1053180.3.5403_16.peg.
- ATP + Dephospho-CoA → ADP + Coenzyme A + proton in the cytosol. Dephospho Coenzyme A Kinase (EC 2.7.1.24), encoded by 1053180.3.990_12.peg.
- ATP + pantetheine ⇌ ADP + proton + Pantetheine 4-phosphate in the cytosol. ATP:Pantothenate 4-Phosphotransferase (EC 2.7.1.33), encoded by 1053180.3.12_9.peg or 1053180.3.2849_8.peg.
- D-4-Phosphopantothenate + CTP + L-cysteine → N-((R)-4-Phosphopantothenoyl)-L-cysteine + CMP + proton + Diphosphate in the cytosol. (R)-4-Phosphopantothenate:L-Cysteine Ligase Ec:6.3.2.5, encoded by 1053180.3.1713.peg or 1053180.3.2824.peg.

Genes: Bacillus_wiedmannii_BAG2X1_2__.RAST.CDS.5622, 1053180.3.990_12.peg, 1053180.3.1659.peg, 1053180.3.3981.peg, 1053180.3.4314.peg, 1053180.3.4313.peg, 1053180.3.12_9.peg, 1053180.3.2849_8.peg, 1053180.3.1713.peg, Bacillus_wiedmannii_BAG2X1_2__.RAST.CDS.2856, Bacillus_wiedmannii_BAG2X1_2__.RAST.CDS.1734, 1053180.3.1650_15.peg, 1053180.3.5403_16.peg, 1053180.3.2824.peg